new_model_v2 (LewisLabUCSD/celegans_reconciliation): Glycosylphosphatidylinositol(GPI)-anchor biosynthesis
Organism: an organism or community that the file does not name
3 reactions and 5 genes.

1. UDP-N-acetyl-D-glucosamine:phosphatidylinositol N-acetyl-D-glucosaminyltransferase
   Phosphatidylinositol + UDP-N-acetyl-D-glucosamine <-> H+ + UDP + N-Acetyl-D-glucosaminylphosphatidylinositol  (cytosol)
   Genes: F01G4.5 or T20D3.8 or D2085.6

2. N-Acetyl-D-glucosaminylphosphatidylinositol acetyhydrolase
   H2O + N-Acetyl-D-glucosaminylphosphatidylinositol <-> Acetate + D-glucosaminylphosphatidylinositol  (cytosol)
   Genes: Y52B11C.1

3. D-Glucosaminylphosphatidylinositol demand
   D-glucosaminylphosphatidylinositol ->  (cytosol)
   Genes: NA

Genes: F01G4.5, T20D3.8, D2085.6, Y52B11C.1, NA